One subsystem of AGORA2 Escherichia coli LCT EC59, a genome-scale metabolic model of Escherichia coli LCT EC59, version 2.01: 30 reactions and 59 genes.

reaction | equation | compartment | EC | gene rule | PMID
2-dehydro-3-deoxy-D-pentonate aldolase | 2-Dehydro-3-deoxy-L-pentonate <=> glycolaldehyde + Pyruvate | cytosol | - | WP_001116468.1 or WP_001198717.1 | -
2-Dehydro-3-deoxy-D-fuconate glycolaldehyde | 2-Dehydro-3-deoxy-D-fuconate <=> (R)-lactaldehyde + Pyruvate | cytosol | - | WP_001116468.1 or WP_001198717.1 | -
lacaldehyde reductase (R-propane-1,2-diol forming) | H+ + (R)-lactaldehyde + NADH <=> (R)-propane-1,2-diol + NAD+ | cytosol | 1.1.1.77 | D836_RS0104670 or WP_001350150.1 | -
arabinose-5-phosphate isomerase | D-ribulose 5-phosphate(2-) <=> D-Arabinose 5-phosphate | cytosol | 5.3.1.13 | (D836_RS0107295 or D836_RS0104870 or D836_RS0106050) or D836_RS0105020 | -
ATP:D-arabinose 5-phosphotransferase | D-Arabinose + ATP <=> ADP + D-Arabinose 5-phosphate + H+ | cytosol | - | D836_RS0109920 or D836_RS0110685 | -
altronate hydrolase | D-Altronate => 2-Dehydro-3-deoxy-D-gluconate + H2O | cytosol | 4.2.1.7 | WP_001199372.1 or D836_RS0106815 | -
2-dehydro-3-deoxygluconokinase | 2-Dehydro-3-deoxy-D-gluconate + ATP => 2-Dehydro-3-deoxy-D-gluconate 6-phosphate + ADP + H+ | cytosol | 2.7.1.178, 2.7.1.45 | D836_RS0108970 | -
2-deoxy-D-gluconate 3-dehydrogenase | 2-Dehydro-3-deoxy-D-gluconate + NAD+ <=> 2,5-Diketo-3-deoxy-D-gluconate + H+ + NADH | cytosol | - | D836_RS0105015 or WP_000602503.1 or D836_RS0114905 | -
L-arabinose isomerase | L-arabinose <=> L-Ribulose | cytosol | 5.3.1.4 | (WP_000151731.1 or D836_RS0113950) or (WP_001170643.1 or D836_RS0101265 or D836_RS0117450 or D836_RS0101175) | -
2-deoxy-D-gluconate 3-dehydrogenase | 2-Deoxy-D-gluconate + NAD+ <=> 3-Dehydro-2-deoxy-D-gluconate + H+ + NADH | cytosol | - | D836_RS0105015 or WP_000602503.1 or D836_RS0114905 | -
D ribose aldose ketose isomerase | D-ribose <=> D-ribulose | cytosol | - | D836_RS0122355 | -
L-Galactono-1,4-lactone:oxygen 3-oxidoreductase | L-Galactono-1,4-lactone + O2 <=> L-ascorbate + Hydrogen peroxide + H+ | cytosol | - | WP_000853959.1 | -
D-Gluconate:NAD+ 5-oxidoreductase | D-gluconate + NAD+ <=> 5-Dehydro-D-gluconate + H+ + NADH | cytosol | - | WP_000345753.1 | -
D-Galactono-1,4-lactone hydroxyacylhydrolase | gamma-D-Galactonolactone + H2O <=> D-Galactonate + H+ | cytosol | - | WP_000635528.1 | -
ATP:D-galacturonate 1-phosphotransferase | ATP + D-Galacturonate <=> ADP + D-Galacturonate 1-phosphate | cytosol | - | WP_001295424.1 | -
glucuronate isomerase (D-glucuronate) | D-glucuronate <=> D-Fructuronate | cytosol | 5.3.1.12 | D836_RS0106820 or WP_000187442.1 | -
Mannonate oxidoreductase | D-Mannonate + NAD+ <=> D-Fructuronate + H+ + NADH | cytosol | 1.1.1.57 | (WP_000526706.1 or D836_RS0113250 or D836_RS0106375 or WP_001305177.1 or D836_RS0117015) or (WP_001305101.1 or WP_000208194.1) | -
glucuronate isomerase (D-galacturonate) | D-Galacturonate <=> D-Tagaturonate | cytosol | 5.3.1.12 | WP_000187442.1 or D836_RS0106820 | -
tagaturonate reductase | D-Altronate + NAD+ <=> H+ + NADH + D-Tagaturonate | cytosol | 1.1.1.58 | D836_RS0116880 or WP_000854660.1 | -
3-keto-L-gulonate 6-phosphate decarboxylase | 3-keto-L-gulonate-6-phosphate + H+ => CO2 + L-Xylulose 5-phosphate | cytosol | 4.1.1.85 | D836_RS0112670 | -
L-ribulose-5-phosphate 3-epimerase | L-Ribulose 5-phosphate <=> L-Xylulose 5-phosphate | cytosol | 5.1.3.22, 5.-.-.- | 1258580.3.1527_38.peg or 1258580.3.2447_37.peg or 1258580.3.4865_38.peg | -
D-mannonate hydrolyase | D-Mannonate => 2-Dehydro-3-deoxy-D-gluconate + H2O | cytosol | 4.2.1.8 | WP_000438582.1 or D836_RS0113245 | -
ATP:D-ribulose-5-phosphate 1-phosphotransferase | ATP + D-ribulose 5-phosphate(2-) <=> ADP + H+ + D-Ribulose 1,5-bisphosphate | cytosol | 2.7.1.19 | WP_001274684.1 or (D836_RS0113590 or D836_RS0111850) | -
L-ribulose-phosphate 4-epimerase | L-Ribulose 5-phosphate <=> D-xylulose 5-phosphate(2-) | cytosol | 5.1.3.4 | D836_RS0113945 or WP_000888695.1 or WP_000893156.1 | -
Rhamnulokinase | ATP + L-xylulose <=> ADP + H+ + L-Xylulose 1-phosphate | cytosol | 2.7.1.5 | WP_000144110.1 or D836_RS0111020 | -
UDP-glucose 4,6-hydro-lyase (UDP-4-dehydro-6-deoxy-D-glucose-forming) | UDPglucose <=> H2O + UDP-4-dehydro-6-deoxy-D-glucose | cytosol | - | WP_000438582.1 or D836_RS0113245 | -
UDPglucoseNAD+ oxidoreductase | H2O + 2 NAD+ + UDPglucose <=> 3 H+ + 2 NADH + UDP-D-glucuronate | cytosol | 1.1.1.22 | WP_000704861.1 or D836_RS0101160 | -
xylose isomerase | aldehydo-D-xylose <=> D-xylulose | cytosol | 5.3.1.5 | (D836_RS0109170 or WP_001149592.1) or (WP_000789981.1 or D836_RS0111675) | -
3-Dehydro-L-gulonate:NAD+ 2-oxidoreductase | 3-dehydro-L-gulonate + NADP+ <=> (4R,5S)-4,5,6-trihydroxy-2,3-dioxohexanoate + H+ + NADPH | cytosol | 1.1.1.130 | D836_RS0109220 or D836_RS0109220 | -
2,3 dioxo-L-gulonate reductase | (4R,5S)-4,5,6-trihydroxy-2,3-dioxohexanoate + H+ + NADH => 3-dehydro-L-gulonate + NAD+ | cytosol | 1.1.1.- | D836_RS0109220 or D836_RS0109220 | -

Subsystem: Pentose and glucuronate interconversions